Nucleotide sugar metabolism in Klebsiella pneumoniae VAKPC254
Subsystem of AGORA2 Klebsiella pneumoniae VAKPC254, a genome-scale metabolic model of Klebsiella pneumoniae VAKPC254, version 2.01. It holds 6 reactions and 16 genes.
Reactions are grouped by the subsystem they have in other AGORA2 strains.

1. GTP:alpha-D-glucose-1-phosphate guanylyltransferase (AGPGT)
   D-Glucose 1-phosphate + GTP + H+ => GDP-glucose + Diphosphate  (cytoplasm)
   Genes: WP_002898180.1 or HK37_RS02330

2. CDP-3,6-dideoxy-D-glucose 2-epimerase (DDOGE)
   CDP-3,6-dideoxy-D-glucose <=> CDP-3,6-dideoxy-D-mannose  (cytoplasm)
   Genes: HK37_RS26245

3. ADP:glucose-1-phosphate adenylyltransferase (G1PAT)
   ADP + D-Glucose 1-phosphate + H+ <=> ADP alpha-D-glucoside(2-) + phosphate  (cytoplasm)
   Genes: WP_002915159.1

4. Glucose-1-Phosphate Thymidylyltransferase (G1PTT), EC 2.7.7.24
   dTTP + D-Glucose 1-phosphate + H+ => dTDP-glucose(2-) + Diphosphate  (cytoplasm)
   Genes: HK37_RS16810 or WP_002883307.1 or WP_004152486.1 or HK37_RS26260
   MetaNetX MNXR69063

5. DTDPglucose 4, 6-Dehydratase (TDPGDH), EC 4.2.1.46
   dTDP-glucose(2-) => dTDP-4-dehydro-6-deoxy-alpha-D-glucose(2-) + H2O  (cytoplasm)
   Genes: WP_002883303.1 or HK37_RS16815 or HK37_RS26255 or HK37_RS16790 or WP_004152487.1 or HK37_RS16775
   MetaNetX MNXR5009

6. ATP:D-ribose-5-phosphate 1-phosphotransferase (R5PPT)
   ATP + alpha-D-Ribose 5-phosphate <=> ADP + H+ + D-Ribose 1,5-bisphosphate  (cytoplasm)
   Genes: HK37_RS11290 or WP_002910100.1